Skeletal Muscle ['T1(81375)'] (ACabbia/tissueModels-distance): R Group Synthesis
Organism: an organism or community that the file does not name
3 reactions.
The model file names no subsystems; reactions are grouped by the subsystem or pathway that their identifiers have in BiGG, VMH, KEGG or MetaCyc, so a group may be only a fragment of its pathway.

1. R group to palmitate conversion (ARTPLM3m)
   fatty acyl-CoA <=> 4 H+ + palmitoyl-CoA(4-)  (mitochondrion)

2. R group artificial flux (C16:1) (ARTFR12)
   FADH2(2-) [mitochondrion] + 4 H+ [mitochondrion] + (E)-hexadec-2-enoyl-CoA(4-) [cytoplasm] => fatty acyl-CoA [cytoplasm] + FAD [mitochondrion]

3. R group to palmitate conversion (ARTPLM3)
   fatty acyl-CoA <=> 4 H+ + palmitoyl-CoA(4-)  (cytoplasm)